De Novo Triacylglycerol Biosynthesis TG(22:5(4Z,7Z,10Z,13Z,16Z)/16:1(9Z)/20:5(5Z,8Z,11Z,14Z,17Z)) (SMP0025496, PW026371)

Organism: Homo sapiens
Category: Metabolic

Description
A triglyceride (TG, triacylglycerol, TAG, or triacylglyceride) is an ester derived from glycerol and three fatty acids. Triglycerides are the main constituents of body fat in humans and other animals, as well as vegetable fat. They are also present in the blood to enable the bidirectional transference of adipose fat and blood glucose from the liver, and are a major component of human skin oils. (Wikipedia) De novo biosynthesis of triglycerides is also known as the phosphatidic acid pathway, and it is mainly associated with the liver and adipose tissue. All membrane-localized enzymes are coloured dark green in the image. First, dihydroxyacetone phosphate (or glycerone phosphate) from glycolysis is used by the cytosolic enzyme glycerol-3-phosphate dehydrogenase [NAD(+)] to synthesize sn-glycerol 3-phosphate. Second, the mitochondrial outer membrane enzyme glycerol-3-phosphate acyltransferase esterifies an acyl-group to the sn-1 position of sn-glycerol 3-phosphate to form 1-acyl-sn-glycerol 3-phosphate (lysophosphatidic acid or LPA). The next three steps are localized to the endoplasmic reticulum membrane. The enzyme 1-acyl-sn-glycerol-3-phosphate acyltransferase converts LPA into phosphatidic acid (1,2-diacyl-sn-glycerol 3-phosphate) by esterifying an acyl-group to the sn-2 position of the glycerol backbone. Next, magnesium-dependent phosphatidate phosphatase catalyzes the conversion of phosphatidic acid into diacylglycerol. Last, the enzyme diacylglycerol O-acyltransferase synthesizes triacylglycerol from diacylglycerol and a fatty acyl-CoA.

Steps
1. NADH + Dihydroxyacetone phosphate + Hydrogen Ion => NAD + Glycerol 3-phosphate; catalysed by Glycerol-3-phosphate dehydrogenase [NAD(+)], cytoplasmic (GPD1)
2. Osbondoyl-CoA + Glycerol 3-phosphate => Coenzyme A + LPA(22:5(4Z,7Z,10Z,13Z,16Z)/0:0); catalysed by Glycerol-3-phosphate acyltransferase 1, mitochondrial (GPAM)
3. LPA(22:5(4Z,7Z,10Z,13Z,16Z)/0:0) + Palmitoleyl-CoA => Coenzyme A + PA(22:5(4Z,7Z,10Z,13Z,16Z)/16:1(9Z)); catalysed by 1-acyl-sn-glycerol-3-phosphate acyltransferase alpha (AGPAT1)
4. Water + PA(22:5(4Z,7Z,10Z,13Z,16Z)/16:1(9Z)) => DG(22:5(4Z,7Z,10Z,13Z,16Z)/16:1(9Z)/0:0) + Phosphate; catalysed by Phosphatidate phosphatase LPIN1 (LPIN1)
5. Eicosapentaenoyl-CoA + DG(22:5(4Z,7Z,10Z,13Z,16Z)/16:1(9Z)/0:0) => TG(22:5(4Z,7Z,10Z,13Z,16Z)/16:1(9Z)/20:5(5Z,8Z,11Z,14Z,17Z)) + Coenzyme A; catalysed by Diacylglycerol O-acyltransferase 1 (DGAT1)

Linked pathways
Glycolysis via Dihydroxyacetone phosphate

Proteins
Glycerol-3-phosphate acyltransferase 1, mitochondrial (GPAM, Q9HCL2); Glycerol-3-phosphate dehydrogenase [NAD(+)], cytoplasmic (GPD1, P21695); 1-acyl-sn-glycerol-3-phosphate acyltransferase alpha (AGPAT1, Q99943); Diacylglycerol O-acyltransferase 1 (DGAT1, O75907); Phosphatidate phosphatase LPIN1 (LPIN1, Q14693)

Metabolites
Coenzyme A; DG(22:5(4Z,7Z,10Z,13Z,16Z)/16:1(9Z)/0:0); Dihydroxyacetone phosphate; Eicosapentaenoyl-CoA; Glycerol 3-phosphate; Hydrogen Ion; LPA(22:5(4Z,7Z,10Z,13Z,16Z)/0:0); NAD; NADH; Osbondoyl-CoA; PA(22:5(4Z,7Z,10Z,13Z,16Z)/16:1(9Z)); Palmitoleyl-CoA; Phosphate; TG(22:5(4Z,7Z,10Z,13Z,16Z)/16:1(9Z)/20:5(5Z,8Z,11Z,14Z,17Z)); Water

References
PMID 18238778, PMID 21873652, PMID 16214399, PMID 8944226, PMID 24549054, PMID 7772607, PMID 14702039, PMID 17974005